Glyoxylate Metabolism in an organism or community that the file does not name
Subsystem of SRR9274992.asm1 (Gibbons-Lab/2021_microbiome_course_data), a genome-scale metabolic model of an organism or community that the file does not name. It holds 5 reactions and 3 genes.
The model file names no subsystems; reactions are grouped by the subsystem or pathway that their identifiers have in BiGG, VMH, KEGG or MetaCyc, so a group may be only a fragment of its pathway.

1. Dehydroglycine Hydratase
   Dehydroglycine + H2O + H+ -> Glyoxylate + Ammonium  (cytosol)
   Genes: none (spontaneous)

2. Glycolate dehydrogenase (NAD), EC 1.1.1.26, 1.1.1.29, 1.1.1.79
   Glyoxylate + H+ + Nicotinamide adenine dinucleotide - reduced -> Glycolate + Nicotinamide adenine dinucleotide  (cytosol)
   Genes: k141_12_4 or k141_30_59

3. Glycolate dehydrogenase (NADP), EC 1.1.1.79
   Glyoxylate + H+ + Nicotinamide adenine dinucleotide phosphate - reduced -> Glycolate + Nicotinamide adenine dinucleotide phosphate  (cytosol)
   Genes: k141_12_4

4. Glycerate kinase, EC 2.7.1.31
   ATP + (R)-Glycerate -> 3-Phospho-D-glycerate + ADP + H+  (cytosol)
   Genes: k141_22_46

5. OXACOAL, EC 6.2.1.8
   ATP + Coenzyme A + Oxalate <-> AMP + Oxalyl-CoA + Diphosphate  (cytosol)

Genes: k141_22_46, k141_12_4, k141_30_59